One subsystem of Btheta.tcds.top5.gramNegN.cim8.manual (NoraBeier/cAAMsGEMs_of_SIHUMIx), a genome-scale metabolic model of an organism or community that the file does not name: 13 reactions and 15 genes.
The model file names no subsystems; reactions are grouped by the subsystem or pathway that their identifiers have in BiGG, VMH, KEGG or MetaCyc, so a group may be only a fragment of its pathway.

1. 2-dehydro-3-deoxy-phosphogluconate aldolase, EC 4.1.2.14, 4.1.2.55
   2-Dehydro-3-deoxy-D-gluconate 6-phosphate -> Glyceraldehyde 3-phosphate + Pyruvate  (cytosol)
   Genes: lcl_CP040530_1_prot_QMW87536_1_3202

2. Transaldolase, EC 2.2.1.2
   Glyceraldehyde 3-phosphate + Sedoheptulose 7-phosphate <-> D-Erythrose 4-phosphate + D-Fructose 6-phosphate  (cytosol)
   Genes: lcl_CP040530_1_prot_QMW88625_1_4404

3. Transketolase, EC 2.2.1.1
   D-Erythrose 4-phosphate + D-Xylulose 5-phosphate <-> D-Fructose 6-phosphate + Glyceraldehyde 3-phosphate  (cytosol)
   Genes: lcl_CP040530_1_prot_QMW87402_1_3061

4. Transketolase, EC 2.2.1.1
   Alpha-D-Ribose 5-phosphate + D-Xylulose 5-phosphate <-> Glyceraldehyde 3-phosphate + Sedoheptulose 7-phosphate  (cytosol)
   Genes: lcl_CP040530_1_prot_QMW87402_1_3061

5. Phosphofructokinase (s7p), EC 2.7.1.11
   ATP + Sedoheptulose 7-phosphate -> ADP + H+ + Sedoheptulose 1,7-bisphosphate  (cytosol)
   Genes: lcl_CP040530_1_prot_QMW85749_1_1258 or lcl_CP040530_1_prot_QMW89001_1_4818

6. Sedoheptulose-bisphosphatase, EC 3.1.3.11, 3.1.3.37
   H2O + Sedoheptulose 1,7-bisphosphate -> Phosphate + Sedoheptulose 7-phosphate  (cytosol)

7. Glucose 6-phosphate dehydrogenase, EC 1.1.1.363, 1.1.1.49
   D-Glucose 6-phosphate + Nicotinamide adenine dinucleotide phosphate <-> 6-phospho-D-glucono-1,5-lactone + H+ + Nicotinamide adenine dinucleotide phosphate - reduced  (cytosol)
   Genes: lcl_CP040530_1_prot_QMW88224_1_3962

8. 6-phosphogluconolactonase, EC 3.1.1.31
   6-phospho-D-glucono-1,5-lactone + H2O -> 6-Phospho-D-gluconate + H+  (cytosol)
   Genes: lcl_CP040530_1_prot_QMW85962_1_1490 or lcl_CP040530_1_prot_QMW86732_1_2310 or lcl_CP040530_1_prot_QMW88133_1_3861 or lcl_CP040530_1_prot_QMW89350_1_3961

9. Phosphogluconate dehydrogenase, EC 1.1.1.351, 1.1.1.44
   6-Phospho-D-gluconate + Nicotinamide adenine dinucleotide phosphate -> CO2 + Nicotinamide adenine dinucleotide phosphate - reduced + D-Ribulose 5-phosphate  (cytosol)
   Genes: lcl_CP040530_1_prot_QMW88225_1_3963

10. Ribulose 5-phosphate 3-epimerase, EC 5.1.3.1
   D-Ribulose 5-phosphate <-> D-Xylulose 5-phosphate  (cytosol)
   Genes: lcl_CP040530_1_prot_QMW89198_1_1852

11. Ribose-5-phosphate isomerase, EC 5.3.1.6
   Alpha-D-Ribose 5-phosphate <-> D-Ribulose 5-phosphate  (cytosol)
   Genes: lcl_CP040530_1_prot_QMW87401_1_3060 or lcl_CP040530_1_prot_QMW88928_1_4740

12. Glucose 6 phosphate isomerase, EC 5.1.3.15, 5.3.1.9
   D-Glucose 6-phosphate <-> Beta D glucose 6 phosphate  (cytosol)
   Genes: lcl_CP040530_1_prot_QMW89063_1_4880

13. Beta-D-Glucose-6-phosphate NADP+ 1-oxoreductase, EC 1.1.1.363, 1.1.1.49
   Beta D glucose 6 phosphate + Nicotinamide adenine dinucleotide phosphate -> 6-phospho-D-glucono-1,5-lactone + H+ + Nicotinamide adenine dinucleotide phosphate - reduced  (cytosol)
   Genes: lcl_CP040530_1_prot_QMW88224_1_3962

Genes: lcl_CP040530_1_prot_QMW87536_1_3202, lcl_CP040530_1_prot_QMW88224_1_3962, lcl_CP040530_1_prot_QMW89063_1_4880, lcl_CP040530_1_prot_QMW88225_1_3963, lcl_CP040530_1_prot_QMW85749_1_1258, lcl_CP040530_1_prot_QMW89001_1_4818, lcl_CP040530_1_prot_QMW85962_1_1490, lcl_CP040530_1_prot_QMW86732_1_2310, lcl_CP040530_1_prot_QMW88133_1_3861, lcl_CP040530_1_prot_QMW89350_1_3961, lcl_CP040530_1_prot_QMW89198_1_1852, lcl_CP040530_1_prot_QMW87401_1_3060, lcl_CP040530_1_prot_QMW88928_1_4740, lcl_CP040530_1_prot_QMW88625_1_4404, lcl_CP040530_1_prot_QMW87402_1_3061

Subsystem: Pentose phosphate pathway